Cardiolipin Biosynthesis CL(a-13:0/i-15:0/a-21:0/i-19:0)[rac] (SMP0507503)

Organism: Mus musculus
Category: Metabolite Pathway / Metabolic

Description:
Cardiolipin (CL) is an important component of the inner mitochondrial membrane where it constitutes about 20% of the total lipid composition. It is essential for the optimal function of numerous enzymes that are involved in mitochondrial energy metabolism (Wikipedia). Cardiolipin biosynthesis occurs mainly in the mitochondria, but there also exists an alternative synthesis route for CDP-diacylglycerol that takes place in the endoplasmic reticulum. This second route may supplement this pathway. All membrane-localized enzymes are coloured dark green in the image. First, dihydroxyacetone phosphate (or glycerone phosphate) from glycolysis is used by the cytosolic enzyme glycerol-3-phosphate dehydrogenase [NAD(+)] to synthesize sn-glycerol 3-phosphate. Second, the mitochondrial outer membrane enzyme glycerol-3-phosphate acyltransferase esterifies an acyl-group to the sn-1 position of sn-glycerol 3-phosphate to form 1-acyl-sn-glycerol 3-phosphate (lysophosphatidic acid or LPA). Third, the enzyme 1-acyl-sn-glycerol-3-phosphate acyltransferase converts LPA into phosphatidic acid (PA or 1,2-diacyl-sn-glycerol 3-phosphate) by esterifying an acyl-group to the sn-2 position of the glycerol backbone. PA is then transferred to the inner mitochondrial membrane to continue cardiolipin synthesis. Fourth, magnesium-dependent phosphatidate cytidylyltransferase catalyzes the conversion of PA into CDP-diacylglycerol. Fifth, CDP-diacylglycerol--glycerol-3-phosphate 3-phosphatidyltransferase synthesizes phosphatidylglycerophosphate (PGP). Sixth, phosphatidylglycerophosphatase and protein-tyrosine phosphatase dephosphorylates PGP to form phosphatidylglycerol (PG). Last, cardiolipin synthase catalyzes the synthesis of cardiolipin by transferring a phosphatidyl group from a second CDP-diacylglycerol to PG. It requires a divalent metal cation cofactor.

Reactions among these elements:
1. Dihydroxyacetone phosphate + NADH => Glycerol 3-phosphate + NAD; catalyst: Glycerol-3-phosphate dehydrogenase [NAD(+)], cytoplasmic (Gpd1)
2. Anteisotridecanoyl-CoA + Glycerol 3-phosphate => Coenzyme A + LysoPA(a-13:0/0:0); catalyst: Glycerol-3-phosphate acyltransferase
3. LysoPA(a-13:0/0:0) + Isopentadecanoyl-CoA => PA(a-13:0/i-15:0) + Coenzyme A; catalyst: 1-Acyl-sn-glycerol-3-phosphate acyltransferase epsilon
4. Cytidine triphosphate + PA(a-13:0/i-15:0) => Pyrophosphate + CDP-DG(a-13:0/i-15:0); catalyst: Phosphatidate cytidylyltransferase 2
5. CDP-DG(a-13:0/i-15:0) + Glycerol 3-phosphate => PGP(a-13:0/i-15:0) + Cytidine monophosphate; catalyst: CDP-diacylglycerol--glycerol-3-phosphate 3-phosphatidyltransferase, mitochondrial

Proteins:
Glycerol-3-phosphate dehydrogenase [NAD(+)], cytoplasmic (Gpd1, P13707); Glycerol-3-phosphate dehydrogenase [NAD(+)], cytoplasmic (Gpd1, Q5DTS5); 1-Acyl-sn-glycerol-3-phosphate acyltransferase epsilon (Agpat5, Q9D1E8); 1-acyl-sn-glycerol-3-phosphate acyltransferase epsilon (Agpat5, Q8CGN6); Phosphatidate cytidylyltransferase 2 (Cds2, Q99L43); Phosphatidate cytidylyltransferase 2 (Cds2, Q6NSU1); CDP-diacylglycerol--glycerol-3-phosphate 3-phosphatidyltransferase, mitochondrial (Pgs1, Q8BHF7); CDP-diacylglycerol--glycerol-3-phosphate 3-phosphatidyltransferase, mitochondrial (Pgs1, Q8R4R7); Phosphatidylglycerophosphatase and protein-tyrosine phosphatase 1 (Ptpmt1, Q66GT5); Phosphatidylglycerophosphatase and protein-tyrosine phosphatase 1 (Ptpmt1, Q9D622); Glycerol-3-phosphate acyltransferase; Cardiolipin synthase

Genes in the diagram:
Gpam, Crls1

Metabolites:
Anteisotridecanoyl-CoA; CDP-DG(a-13:0/i-15:0); CDP-DG(a-21:0/i-19:0); Coenzyme A; Cytidine monophosphate; Cytidine triphosphate; Dihydroxyacetone phosphate; Glycerol 3-phosphate; Hydrogen Ion; Isopentadecanoyl-CoA; LysoPA(a-13:0/0:0); NAD; NADH; PA(a-13:0/i-15:0); PG(16:0/16:0); PGP(a-13:0/i-15:0); Phosphate; Pyrophosphate; Water

References:
PMID 3027100, PMID 3755721, PMID 3015943, PMID 1721057, PMID 16682971, PMID 16141072